ecModel_batch (SysBioChalmers/EnzymeConstrained_humanModels): Ascorbate and aldarate metabolism
Organism: Homo sapiens
7 reactions and 5 genes.

1. HMR_6396
   dehydroascorbic acid + NADPH => ascorbate + NADP+  (cytosol)
   Genes: GLRX2 or GLRX

2. (arm)
   D-glucurono-6,3-lactone + 2 H2O + NAD+ => pmet_HMR_8349  (cytosol)
   Genes: ALDH3A2 or ALDH1B1 or ALDH9A1

3. (No1)
   7.9365e-05 prot_P51648 [extracellular] + pmet_HMR_8349 [cytosol] => D-glucarate [cytosol] + 3 H+ [cytosol] + NADH [cytosol]
   Genes: ALDH3A2

4. (No2)
   7.9365e-05 prot_P30837 [extracellular] + pmet_HMR_8349 [cytosol] => D-glucarate [cytosol] + 3 H+ [cytosol] + NADH [cytosol]
   Genes: ALDH1B1

5. (No3)
   7.9365e-05 prot_P49189 [extracellular] + pmet_HMR_8349 [cytosol] => D-glucarate [cytosol] + 3 H+ [cytosol] + NADH [cytosol]
   Genes: ALDH9A1

6. HMR_8345
   D-glucurono-6,3-lactone + H2O => glucuronate + H+  (endoplasmic reticulum)

7. (reversible)
   glucuronate + H+ => D-glucurono-6,3-lactone + H2O  (endoplasmic reticulum)

Genes: GLRX2, GLRX, ALDH3A2, ALDH1B1, ALDH9A1